Lysine metabolism in Staphylococcus aureus M1036
Subsystem of AGORA2 Staphylococcus aureus M1036, a genome-scale metabolic model of Staphylococcus aureus M1036, version 2.01. It holds 8 reactions and 8 genes.

- L-Aspartate 4-semialdehyde + Pyruvate ⇌ 4-hydroxy-tetrahydrodipicolinate + H2O + H+ in the cytosol. 4-hydroxy-tetrahydrodipicolinate synthase, encoded by 1158711.3.939.peg.
- 4-hydroxy-tetrahydrodipicolinate + H+ + NADH ⇌ H2O + NAD+ + 2,3,4,5-Tetrahydrodipicolinate in the cytosol. 4-hydroxy-tetrahydrodipicolinate reductase, encoded by 1158711.3.940.peg.
- L-glutamate + H2O + H+ + 2,3,4,5-Tetrahydrodipicolinate → LL-2,6-Diaminoheptanedioate + 2-Oxoglutarate in the cytosol. L,L-diaminopimelate aminotransferase (irreversible), encoded by 1158711.3.941.peg.
- LL-2,6-Diaminoheptanedioate ⇌ meso-2,6-Diaminoheptanedioate in the cytosol. diaminopimelate epimerase (EC 5.1.1.7), encoded by U59_RS09000. MetaNetX MNXR1432.
- meso-2,6-Diaminoheptanedioate + H+ → CO2 + L-lysine in the cytosol. diaminopimelate decarboxylase (EC 4.1.1.20), encoded by 1158711.3.1290_21.peg. MetaNetX MNXR1430.
- H+ + L-lysine → 1,5-Diaminopentane + CO2 in the cytosol. lysine decarboxylase (EC 4.1.1.18), encoded by U59_RS04610. MetaNetX MNXR3346.
- 2-Oxoglutarate + N6-Acetyl-LL-2,6-diaminoheptanedioate ⇌ N Acetyl L 2 amino 6 oxopimelate + L-glutamate in the cytosol. Acetyl-L,L-diaminopimelate aminotransferase (EC 2.6.1.-), encoded by 1158711.3.942.peg. MetaNetX MNXR36038.
- H2O + N6-Acetyl-LL-2,6-diaminoheptanedioate → LL-2,6-Diaminoheptanedioate + Acetate in the cytosol. N-acetyl-L,L-diaminopimelate deacetylase irreversible, encoded by 1158711.3.943_18.peg.

Genes: 1158711.3.941.peg, 1158711.3.940.peg, 1158711.3.939.peg, 1158711.3.942.peg, 1158711.3.943_18.peg, 1158711.3.1290_21.peg, U59_RS09000, U59_RS04610